Pathway: Metabolic pathways - Saccharopolyspora sp. ASAGF58 (part 1 of 10)
KEGG pathway sacg01100
Organism: Saccharopolyspora sp. ASAGF58 (Prokaryotes > Bacteria > Actinomycetota > Saccharopolyspora)
Projected from a reference pathway through KEGG orthologs, so not all of it need apply to this organism.
Class: Pathway map

beta-Oxidation (module M00087, complete in this genome)
Step 1: Palmitoyl-CoA <=> trans-Hexadec-2-enoyl-CoA. Palmitoyl-CoA + FAD <=> trans-Hexadec-2-enoyl-CoA + FADH2 (R01279, EC 1.3.3.6, 1.3.8.7, 1.3.8.8). Catalysed by acyl-CoA oxidase: FDZ84_11060; acyl-CoA dehydrogenase: FDZ84_03755, FDZ84_28365, FDZ84_29835; long-chain-acyl-CoA dehydrogenase: FDZ84_06690, FDZ84_29820.
Step 2: trans-Hexadec-2-enoyl-CoA <=> (S)-3-Hydroxyhexadecanoyl-CoA. (S)-3-Hydroxyhexadecanoyl-CoA <=> trans-Hexadec-2-enoyl-CoA + H2O (R04738, EC 4.2.1.17). Catalysed by enoyl-CoA hydratase: FDZ84_05965; 3-hydroxyacyl-CoA dehydrogenase / enoyl-CoA hydratase / 3-hydroxybutyryl-CoA epimerase: FDZ84_06630.
Step 3: (S)-3-Hydroxyhexadecanoyl-CoA <=> 3-Oxopalmitoyl-CoA. (S)-3-Hydroxyhexadecanoyl-CoA + NAD+ <=> 3-Oxopalmitoyl-CoA + NADH + H+ (R04737, EC 1.1.1.35). Catalysed by 3-hydroxyacyl-CoA dehydrogenase / enoyl-CoA hydratase / 3-hydroxybutyryl-CoA epimerase: FDZ84_06630; 3-hydroxyacyl-CoA dehydrogenase: FDZ84_32615.
Step 4: 3-Oxopalmitoyl-CoA <=> Tetradecanoyl-CoA + Acetyl-CoA. Tetradecanoyl-CoA + Acetyl-CoA <=> CoA + 3-Oxopalmitoyl-CoA (R03991, EC 2.3.1.16). Catalysed by acetyl-CoA acyltransferase: FDZ84_29725, FDZ84_21485, FDZ84_28125, FDZ84_29840.
Step 5: Tetradecanoyl-CoA <=> trans-Tetradec-2-enoyl-CoA. Tetradecanoyl-CoA + FAD <=> trans-Tetradec-2-enoyl-CoA + FADH2 (R03990, EC 1.3.3.6, 1.3.8.7, 1.3.8.8). Catalysed by acyl-CoA oxidase: FDZ84_11060; acyl-CoA dehydrogenase: FDZ84_03755, FDZ84_28365, FDZ84_29835; long-chain-acyl-CoA dehydrogenase: FDZ84_06690, FDZ84_29820.
Step 6: trans-Tetradec-2-enoyl-CoA <=> (S)-3-Hydroxytetradecanoyl-CoA. (S)-3-Hydroxytetradecanoyl-CoA <=> trans-Tetradec-2-enoyl-CoA + H2O (R04740, EC 4.2.1.17). Catalysed by enoyl-CoA hydratase: FDZ84_05965; 3-hydroxyacyl-CoA dehydrogenase / enoyl-CoA hydratase / 3-hydroxybutyryl-CoA epimerase: FDZ84_06630.
Step 7: (S)-3-Hydroxytetradecanoyl-CoA <=> 3-Oxotetradecanoyl-CoA. (S)-3-Hydroxytetradecanoyl-CoA + NAD+ <=> 3-Oxotetradecanoyl-CoA + NADH (R04739, EC 1.1.1.35). Catalysed by 3-hydroxyacyl-CoA dehydrogenase / enoyl-CoA hydratase / 3-hydroxybutyryl-CoA epimerase: FDZ84_06630; 3-hydroxyacyl-CoA dehydrogenase: FDZ84_32615.
Step 8: 3-Oxotetradecanoyl-CoA <=> Lauroyl-CoA + Acetyl-CoA. Lauroyl-CoA + Acetyl-CoA <=> CoA + 3-Oxotetradecanoyl-CoA (R03858, EC 2.3.1.16). Catalysed by acetyl-CoA acyltransferase: FDZ84_29725, FDZ84_21485, FDZ84_28125, FDZ84_29840.
Step 9: Lauroyl-CoA <=> 2-trans-Dodecenoyl-CoA. Lauroyl-CoA + FAD <=> 2-trans-Dodecenoyl-CoA + FADH2 (R03857, EC 1.3.3.6, 1.3.8.7, 1.3.8.8). Catalysed by acyl-CoA oxidase: FDZ84_11060; acyl-CoA dehydrogenase: FDZ84_03755, FDZ84_28365, FDZ84_29835; long-chain-acyl-CoA dehydrogenase: FDZ84_06690, FDZ84_29820.
Step 10: 2-trans-Dodecenoyl-CoA <=> (S)-3-Hydroxydodecanoyl-CoA. (S)-3-Hydroxydodecanoyl-CoA <=> 2-trans-Dodecenoyl-CoA + H2O (R04170, EC 4.2.1.17). Catalysed by enoyl-CoA hydratase: FDZ84_05965; 3-hydroxyacyl-CoA dehydrogenase / enoyl-CoA hydratase / 3-hydroxybutyryl-CoA epimerase: FDZ84_06630.
Step 11: (S)-3-Hydroxydodecanoyl-CoA <=> 3-Oxododecanoyl-CoA. (S)-3-Hydroxydodecanoyl-CoA + NAD+ <=> 3-Oxododecanoyl-CoA + NADH + H+ (R04741, EC 1.1.1.35). Catalysed by 3-hydroxyacyl-CoA dehydrogenase / enoyl-CoA hydratase / 3-hydroxybutyryl-CoA epimerase: FDZ84_06630; 3-hydroxyacyl-CoA dehydrogenase: FDZ84_32615.
Step 12: 3-Oxododecanoyl-CoA <=> Decanoyl-CoA + Acetyl-CoA. Decanoyl-CoA + Acetyl-CoA <=> CoA + 3-Oxododecanoyl-CoA (R04742, EC 2.3.1.16). Catalysed by acetyl-CoA acyltransferase: FDZ84_29725, FDZ84_21485, FDZ84_28125, FDZ84_29840.
Step 13: Decanoyl-CoA <=> trans-Dec-2-enoyl-CoA. Decanoyl-CoA + FAD <=> trans-Dec-2-enoyl-CoA + FADH2 (R04754, EC 1.3.3.6, 1.3.8.7, 1.3.8.8). Catalysed by acyl-CoA oxidase: FDZ84_11060; acyl-CoA dehydrogenase: FDZ84_03755, FDZ84_28365, FDZ84_29835; long-chain-acyl-CoA dehydrogenase: FDZ84_06690, FDZ84_29820.
Step 14: trans-Dec-2-enoyl-CoA <=> (S)-Hydroxydecanoyl-CoA. (S)-Hydroxydecanoyl-CoA <=> trans-Dec-2-enoyl-CoA + H2O (R04744, EC 4.2.1.17). Catalysed by enoyl-CoA hydratase: FDZ84_05965; 3-hydroxyacyl-CoA dehydrogenase / enoyl-CoA hydratase / 3-hydroxybutyryl-CoA epimerase: FDZ84_06630.
Step 15: (S)-Hydroxydecanoyl-CoA <=> 3-Oxodecanoyl-CoA. (S)-Hydroxydecanoyl-CoA + NAD+ <=> 3-Oxodecanoyl-CoA + NADH + H+ (R04743, EC 1.1.1.35). Catalysed by 3-hydroxyacyl-CoA dehydrogenase: FDZ84_32615.
Step 16: 3-Oxodecanoyl-CoA <=> Octanoyl-CoA + Acetyl-CoA. Octanoyl-CoA + Acetyl-CoA <=> CoA + 3-Oxodecanoyl-CoA (R03778, EC 2.3.1.16). Catalysed by acetyl-CoA acyltransferase: FDZ84_29725, FDZ84_21485, FDZ84_28125, FDZ84_29840.
Step 17: Octanoyl-CoA <=> trans-Oct-2-enoyl-CoA. Octanoyl-CoA + FAD <=> trans-Oct-2-enoyl-CoA + FADH2 (R03777, EC 1.3.3.6, 1.3.8.7, 1.3.8.8). Catalysed by acyl-CoA oxidase: FDZ84_11060; acyl-CoA dehydrogenase: FDZ84_03755, FDZ84_28365, FDZ84_29835; long-chain-acyl-CoA dehydrogenase: FDZ84_06690, FDZ84_29820.
Step 18: trans-Oct-2-enoyl-CoA <=> (S)-3-Hydroxyoctanoyl-CoA. (S)-3-Hydroxyoctanoyl-CoA <=> trans-Oct-2-enoyl-CoA + H2O (R04746, EC 4.2.1.17). Catalysed by enoyl-CoA hydratase: FDZ84_05965; 3-hydroxyacyl-CoA dehydrogenase / enoyl-CoA hydratase / 3-hydroxybutyryl-CoA epimerase: FDZ84_06630.
Step 19: (S)-3-Hydroxyoctanoyl-CoA <=> 3-Oxooctanoyl-CoA. (S)-3-Hydroxyoctanoyl-CoA + NAD+ <=> 3-Oxooctanoyl-CoA + NADH + H+ (R04745, EC 1.1.1.35). Catalysed by 3-hydroxyacyl-CoA dehydrogenase / enoyl-CoA hydratase / 3-hydroxybutyryl-CoA epimerase: FDZ84_06630; 3-hydroxyacyl-CoA dehydrogenase: FDZ84_32615.
Step 20: 3-Oxooctanoyl-CoA <=> Hexanoyl-CoA + Acetyl-CoA. Hexanoyl-CoA + Acetyl-CoA <=> CoA + 3-Oxooctanoyl-CoA (R04747, EC 2.3.1.16). Catalysed by acetyl-CoA acyltransferase: FDZ84_29725, FDZ84_21485, FDZ84_28125, FDZ84_29840.
Step 21: Hexanoyl-CoA <=> trans-Hex-2-enoyl-CoA. Hexanoyl-CoA + FAD <=> trans-Hex-2-enoyl-CoA + FADH2 (R04751, EC 1.3.3.6, 1.3.8.7, 1.3.8.8). Catalysed by acyl-CoA oxidase: FDZ84_11060; acyl-CoA dehydrogenase: FDZ84_03755, FDZ84_28365, FDZ84_29835; long-chain-acyl-CoA dehydrogenase: FDZ84_06690, FDZ84_29820.
Step 22: trans-Hex-2-enoyl-CoA <=> (S)-Hydroxyhexanoyl-CoA. (S)-Hydroxyhexanoyl-CoA <=> trans-Hex-2-enoyl-CoA + H2O (R04749, EC 4.2.1.17). Catalysed by enoyl-CoA hydratase: FDZ84_05965; 3-hydroxyacyl-CoA dehydrogenase / enoyl-CoA hydratase / 3-hydroxybutyryl-CoA epimerase: FDZ84_06630.
Step 23: (S)-Hydroxyhexanoyl-CoA <=> 3-Oxohexanoyl-CoA. (S)-Hydroxyhexanoyl-CoA + NAD+ <=> 3-Oxohexanoyl-CoA + NADH + H+ (R04748, EC 1.1.1.35). Catalysed by 3-hydroxyacyl-CoA dehydrogenase / enoyl-CoA hydratase / 3-hydroxybutyryl-CoA epimerase: FDZ84_06630; 3-hydroxyacyl-CoA dehydrogenase: FDZ84_32615.
Step 24: 3-Oxohexanoyl-CoA <=> Butanoyl-CoA + Acetyl-CoA. Acetyl-CoA + Butanoyl-CoA <=> CoA + 3-Oxohexanoyl-CoA (R01177, EC 2.3.1.16, 2.3.1.9). Catalysed by acetyl-CoA C-acetyltransferase: FDZ84_06145, FDZ84_06635, FDZ84_16385, FDZ84_17640, FDZ84_23770, FDZ84_27850, FDZ84_29725, FDZ84_36685; acetyl-CoA acyltransferase: FDZ84_29725, FDZ84_21485, FDZ84_28125, FDZ84_29840.
Step 25: Butanoyl-CoA <=> Crotonoyl-CoA. Butanoyl-CoA + FAD <=> FADH2 + Crotonoyl-CoA (R01175, EC 1.3.3.6, 1.3.8.7). Catalysed by acyl-CoA oxidase: FDZ84_11060; acyl-CoA dehydrogenase: FDZ84_03755, FDZ84_28365, FDZ84_29835.
Step 26: Crotonoyl-CoA <=> (S)-3-Hydroxybutanoyl-CoA. (S)-3-Hydroxybutanoyl-CoA <=> Crotonoyl-CoA + H2O (R03026, EC 4.2.1.17). Catalysed by enoyl-CoA hydratase: FDZ84_05965; 3-hydroxyacyl-CoA dehydrogenase / enoyl-CoA hydratase / 3-hydroxybutyryl-CoA epimerase: FDZ84_06630.
Step 27: (S)-3-Hydroxybutanoyl-CoA <=> Acetoacetyl-CoA. (S)-3-Hydroxybutanoyl-CoA + NAD+ <=> Acetoacetyl-CoA + NADH + H+ (R01975, EC 1.1.1.35). Catalysed by 3-hydroxyacyl-CoA dehydrogenase / enoyl-CoA hydratase / 3-hydroxybutyryl-CoA epimerase: FDZ84_06630; 3-hydroxyacyl-CoA dehydrogenase: FDZ84_32615.
Step 28: Acetoacetyl-CoA <=> Acetyl-CoA. 2 Acetyl-CoA <=> CoA + Acetoacetyl-CoA (R00238, EC 2.3.1.16, 2.3.1.9). Catalysed by acetyl-CoA C-acetyltransferase: FDZ84_06145, FDZ84_06635, FDZ84_16385, FDZ84_17640, FDZ84_23770, FDZ84_27850, FDZ84_29725, FDZ84_36685; acetyl-CoA acyltransferase: FDZ84_29725, FDZ84_21485, FDZ84_28125, FDZ84_29840.

Citrate cycle (TCA cycle, Krebs cycle) (module M00009, complete in this genome)
Step 1: Acetyl-CoA + Oxaloacetate <=> Citrate. Citrate + CoA <=> Acetyl-CoA + H2O + Oxaloacetate (R00351, EC 2.3.3.1). Catalysed by citrate synthase: FDZ84_14870, FDZ84_14915.
Step 2: Citrate <=> Isocitrate. Citrate <=> cis-Aconitate + H2O (R01325, EC 4.2.1.3). Catalysed by aconitate hydratase A / 2-methylisocitrate dehydratase: acnA (FDZ84_31880). Then: Isocitrate <=> cis-Aconitate + H2O (R01900, EC 4.2.1.3). Catalysed by aconitate hydratase A / 2-methylisocitrate dehydratase: acnA. Alternatively: Citrate <=> Isocitrate (R01324, EC 4.2.1.3). Catalysed by aconitate hydratase A / 2-methylisocitrate dehydratase: acnA.
Step 3: Isocitrate <=> 2-Oxoglutarate. Isocitrate + NADP+ <=> Oxalosuccinate + NADPH + H+ (R01899, EC 1.1.1.42). Catalysed by isocitrate dehydrogenase: FDZ84_08075. Then: Oxalosuccinate <=> 2-Oxoglutarate + CO2 (R00268, EC 1.1.1.42). Catalysed by isocitrate dehydrogenase: FDZ84_08075. Alternatively: Isocitrate + NADP+ <=> 2-Oxoglutarate + CO2 + NADPH + H+ (R00267, EC 1.1.1.42). Catalysed by isocitrate dehydrogenase: FDZ84_08075.
Step 4: 2-Oxoglutarate + Enzyme N6-(lipoyl)lysine => [Dihydrolipoyllysine-residue succinyltransferase] S-succinyldihydrolipoyllysine. 2-Oxoglutarate + Thiamin diphosphate <=> 3-Carboxy-1-hydroxypropyl-ThPP + CO2 (R00621, EC 1.2.4.2). Catalysed by multifunctional 2-oxoglutarate metabolism enzyme: FDZ84_06870. Then: 3-Carboxy-1-hydroxypropyl-ThPP + Enzyme N6-(lipoyl)lysine <=> [Dihydrolipoyllysine-residue succinyltransferase] S-succinyldihydrolipoyllysine + Thiamin diphosphate (R03316, EC 1.2.4.2). Catalysed by multifunctional 2-oxoglutarate metabolism enzyme: FDZ84_06870. Alternatively: 2-Oxoglutarate + Enzyme N6-(lipoyl)lysine <=> [Dihydrolipoyllysine-residue succinyltransferase] S-succinyldihydrolipoyllysine + CO2 (R01700, EC 1.2.4.2). Catalysed by multifunctional 2-oxoglutarate metabolism enzyme: FDZ84_06870.
Step 5: [Dihydrolipoyllysine-residue succinyltransferase] S-succinyldihydrolipoyllysine => Succinyl-CoA + Enzyme N6-(dihydrolipoyl)lysine. Succinyl-CoA + Enzyme N6-(dihydrolipoyl)lysine <=> CoA + [Dihydrolipoyllysine-residue succinyltransferase] S-succinyldihydrolipoyllysine (R02570, EC 2.3.1.61). Catalysed by 2-oxoglutarate dehydrogenase E2 component (dihydrolipoamide succinyltransferase): FDZ84_27550; multifunctional 2-oxoglutarate metabolism enzyme: FDZ84_06870.
Step 6: Enzyme N6-(dihydrolipoyl)lysine <=> Enzyme N6-(lipoyl)lysine. Enzyme N6-(dihydrolipoyl)lysine + NAD+ <=> Enzyme N6-(lipoyl)lysine + NADH + H+ (R07618, EC 1.8.1.4). Catalysed by dihydrolipoyl dehydrogenase: lpdA (FDZ84_01810), lpdA (FDZ84_03670), lpdA (FDZ84_20710).
  Alternative to steps 4-5: 2-Oxoglutarate <=> Succinyl-CoA. 2 Reduced ferredoxin + Succinyl-CoA + CO2 + 2 H+ <=> 2 Oxidized ferredoxin + 2-Oxoglutarate + CoA (R01197, EC 1.2.7.11, 1.2.7.3). Catalysed by 2-oxoglutarate/2-oxoacid ferredoxin oxidoreductase subunit alpha: FDZ84_36350; 2-oxoglutarate/2-oxoacid ferredoxin oxidoreductase subunit beta: FDZ84_36345.
Step 7: Succinyl-CoA <=> Succinate. ATP + Succinate + CoA <=> ADP + Orthophosphate + Succinyl-CoA (R00405, EC 6.2.1.5). Catalysed by succinyl-CoA synthetase alpha subunit: sucD (FDZ84_08205); succinyl-CoA synthetase beta subunit: sucC (FDZ84_08210).
Step 8: Succinate <=> Fumarate. Quinone + Succinate <=> Hydroquinone + Fumarate (R02164, EC 1.3.5.1). Catalysed by succinate dehydrogenase flavoprotein subunit: FDZ84_07895, FDZ84_17590; succinate dehydrogenase iron-sulfur subunit: FDZ84_07900, FDZ84_17595; succinate dehydrogenase cytochrome b subunit: sdhC (FDZ84_07885); succinate dehydrogenase membrane anchor subunit: FDZ84_07890.
Step 9: Fumarate <=> (S)-Malate. (S)-Malate <=> Fumarate + H2O (R01082, EC 4.2.1.2). Catalysed by fumarate hydratase, class I: FDZ84_21275; fumarate hydratase, class II: FDZ84_16525.
Step 10: (S)-Malate <=> Oxaloacetate. (S)-Malate + NAD+ <=> Oxaloacetate + NADH + H+ (R00342, EC 1.1.1.37). Catalysed by malate dehydrogenase: FDZ84_31370.

Pentose phosphate pathway (Pentose phosphate cycle) (module M00004, complete in this genome)
Step 1: beta-D-Glucose 6-phosphate <=> D-Glucono-1,5-lactone 6-phosphate. beta-D-Glucose 6-phosphate + NADP+ <=> D-Glucono-1,5-lactone 6-phosphate + NADPH + H+ (R02736, EC 1.1.1.363, 1.1.1.49). Catalysed by glucose-6-phosphate 1-dehydrogenase: FDZ84_02340, zwf (FDZ84_25050). Alternatively: beta-D-Glucose 6-phosphate + NAD+ <=> D-Glucono-1,5-lactone 6-phosphate + NADH + H+ (R10907, EC 1.1.1.363). Catalysed by glucose-6-phosphate 1-dehydrogenase: FDZ84_02340, zwf.
Step 2: D-Glucono-1,5-lactone 6-phosphate <=> 6-Phospho-D-gluconate. D-Glucono-1,5-lactone 6-phosphate + H2O <=> 6-Phospho-D-gluconate (R02035, EC 3.1.1.31). Catalysed by 6-phosphogluconolactonase: pgl (FDZ84_02350); 6-phosphogluconolactonase: FDZ84_21650.
Step 3: 6-Phospho-D-gluconate <=> D-Ribulose 5-phosphate. 6-Phospho-D-gluconate + NADP+ <=> D-Ribulose 5-phosphate + CO2 + NADPH + H+ (R01528, EC 1.1.1.44). Catalysed by 6-phosphogluconate dehydrogenase: gnd (FDZ84_11925), gnd (FDZ84_25045), gndA (FDZ84_32735). Alternatively: 6-Phospho-D-gluconate + NAD+ <=> D-Ribulose 5-phosphate + CO2 + NADH + H+ (R10221, EC 1.1.1.343). Catalysed by 6-phosphogluconate dehydrogenase: gnd, gndA.
Step 4: D-Ribulose 5-phosphate <=> D-Xylulose 5-phosphate (R01529, EC 5.1.3.1). Catalysed by ribulose-phosphate 3-epimerase: rpe (FDZ84_02505).
Step 5: From the product of step 3: D-Ribulose 5-phosphate <=> D-Ribose 5-phosphate. D-Ribose 5-phosphate <=> D-Ribulose 5-phosphate (R01056, EC 5.3.1.6). Catalysed by ribose 5-phosphate isomerase B: FDZ84_01150, FDZ84_18585.
Step 6: D-Ribose 5-phosphate + D-Xylulose 5-phosphate <=> Sedoheptulose 7-phosphate + D-Glyceraldehyde 3-phosphate. Sedoheptulose 7-phosphate + D-Glyceraldehyde 3-phosphate <=> D-Ribose 5-phosphate + D-Xylulose 5-phosphate (R01641, EC 2.2.1.1). Catalysed by transketolase: FDZ84_00725, FDZ84_02325, tkt (FDZ84_25040).
Step 7: Sedoheptulose 7-phosphate + D-Glyceraldehyde 3-phosphate <=> D-Erythrose 4-phosphate + D-Fructose 6-phosphate (R08575, EC 2.2.1.2). Catalysed by transaldolase: tal (FDZ84_00300), tal (FDZ84_02330).
Step 8: D-Erythrose 4-phosphate + D-Xylulose 5-phosphate <=> D-Fructose 6-phosphate + D-Glyceraldehyde 3-phosphate. D-Fructose 6-phosphate + D-Glyceraldehyde 3-phosphate <=> D-Erythrose 4-phosphate + D-Xylulose 5-phosphate (R01067, EC 2.2.1.1). Catalysed by transketolase: FDZ84_00725, FDZ84_02325, tkt.
Step 9: D-Fructose 6-phosphate <=> alpha-D-Glucose 6-phosphate. alpha-D-Glucose 6-phosphate <=> D-Fructose 6-phosphate (R13199, EC 5.3.1.9). Catalysed by glucose-6-phosphate isomerase: FDZ84_02335.
Step 10: alpha-D-Glucose 6-phosphate <=> beta-D-Glucose 6-phosphate (R02739, EC 5.3.1.9). Catalysed by glucose-6-phosphate isomerase: FDZ84_02335.

Valine/isoleucine biosynthesis, pyruvate => valine / 2-oxobutanoate => isoleucine (module M00019, complete in this genome)
Step 1: Pyruvate <=> (S)-2-Acetolactate. (S)-2-Acetolactate + CO2 <=> 2 Pyruvate (R00226, EC 2.2.1.6). Catalysed by acetolactate synthase I/II/III large subunit: FDZ84_00125, FDZ84_05805, FDZ84_23990, FDZ84_27945, FDZ84_28945, FDZ84_35170; acetolactate synthase I/III small subunit: ilvN (FDZ84_05800).
Step 2: (S)-2-Acetolactate <=> 3-Hydroxy-3-methyl-2-oxobutanoic acid (R05071, EC 1.1.1.86). Catalysed by ketol-acid reductoisomerase: ilvC (FDZ84_05795).
Step 3: 3-Hydroxy-3-methyl-2-oxobutanoic acid => (R)-2,3-Dihydroxy-3-methylbutanoate. (R)-2,3-Dihydroxy-3-methylbutanoate + NADP+ <=> 3-Hydroxy-3-methyl-2-oxobutanoic acid + NADPH + H+ (R04440, EC 1.1.1.86). Catalysed by ketol-acid reductoisomerase: ilvC.
  Alternative to steps 2-3: (S)-2-Acetolactate => (R)-2,3-Dihydroxy-3-methylbutanoate. (R)-2,3-Dihydroxy-3-methylbutanoate + NADP+ <=> (S)-2-Acetolactate + NADPH + H+ (R04439, EC 1.1.1.86). Catalysed by ketol-acid reductoisomerase: ilvC.
Step 4: (R)-2,3-Dihydroxy-3-methylbutanoate <=> 3-Methyl-2-oxobutanoic acid. (R)-2,3-Dihydroxy-3-methylbutanoate <=> 3-Methyl-2-oxobutanoic acid + H2O (R04441, EC 4.2.1.9). Catalysed by dihydroxy-acid dehydratase: ilvD (FDZ84_05815), ilvD (FDZ84_18005).
Step 5: 3-Methyl-2-oxobutanoic acid <=> L-Valine. L-Valine + 2-Oxoglutarate <=> 3-Methyl-2-oxobutanoic acid + L-Glutamate (R01214, EC 2.6.1.42). Catalysed by branched-chain amino acid aminotransferase: FDZ84_02455, FDZ84_20745, FDZ84_30695.
Step 6: New starting compound: 2-Oxobutanoate <=> (S)-2-Aceto-2-hydroxybutanoate. Pyruvate + 2-Oxobutanoate <=> (S)-2-Aceto-2-hydroxybutanoate + CO2 (R08648, EC 2.2.1.6). Catalysed by acetolactate synthase I/II/III large subunit: FDZ84_00125, FDZ84_05805, FDZ84_23990, FDZ84_27945, FDZ84_28945, FDZ84_35170; acetolactate synthase I/III small subunit: ilvN.
Step 7: (S)-2-Aceto-2-hydroxybutanoate <=> (R)-3-Hydroxy-3-methyl-2-oxopentanoate (R05069, EC 1.1.1.86). Catalysed by ketol-acid reductoisomerase: ilvC.
Step 8: (R)-3-Hydroxy-3-methyl-2-oxopentanoate => (R)-2,3-Dihydroxy-3-methylpentanoate. (R)-2,3-Dihydroxy-3-methylpentanoate + NADP+ <=> (R)-3-Hydroxy-3-methyl-2-oxopentanoate + NADPH + H+ (R05068, EC 1.1.1.86). Catalysed by ketol-acid reductoisomerase: ilvC.
Step 9: (R)-2,3-Dihydroxy-3-methylpentanoate <=> (S)-3-Methyl-2-oxopentanoic acid. (R)-2,3-Dihydroxy-3-methylpentanoate <=> (S)-3-Methyl-2-oxopentanoic acid + H2O (R05070, EC 4.2.1.9). Catalysed by dihydroxy-acid dehydratase: ilvD.
Step 10: (S)-3-Methyl-2-oxopentanoic acid <=> L-Isoleucine. L-Isoleucine + 2-Oxoglutarate <=> (S)-3-Methyl-2-oxopentanoic acid + L-Glutamate (R02199, EC 2.6.1.42). Catalysed by branched-chain amino acid aminotransferase: FDZ84_02455, FDZ84_20745, FDZ84_30695.

Glycolysis (Embden-Meyerhof pathway), glucose => pyruvate (module M00001, complete in this genome)
Step 1: alpha-D-Glucose <=> alpha-D-Glucose 6-phosphate. ATP + alpha-D-Glucose <=> ADP + alpha-D-Glucose 6-phosphate (R01786, EC 2.7.1.2). Catalysed by glucokinase: FDZ84_10750, FDZ84_20900. Alternatively: Polyphosphate + alpha-D-Glucose <=> Polyphosphate + alpha-D-Glucose 6-phosphate (R02189, EC 2.7.1.63). Catalysed by polyphosphate glucokinase: FDZ84_21380.
Step 2: alpha-D-Glucose 6-phosphate <=> D-Fructose 6-phosphate. Reaction R13199 (FDZ84_02335), as in step 9 of module M00004.
Step 3: D-Fructose 6-phosphate <=> D-Fructose 1,6-bisphosphate. ATP + D-Fructose 6-phosphate <=> ADP + D-Fructose 1,6-bisphosphate (R00756, EC 2.7.1.11). Catalysed by ATP-dependent phosphofructokinase / diphosphate-dependent phosphofructokinase: FDZ84_20925.
Step 4: D-Fructose 1,6-bisphosphate <=> Glycerone phosphate + D-Glyceraldehyde 3-phosphate (R01068, EC 4.1.2.13). Catalysed by fructose-bisphosphate aldolase, class II: fbaA (FDZ84_10735).
Step 5: Glycerone phosphate <=> D-Glyceraldehyde 3-phosphate. D-Glyceraldehyde 3-phosphate <=> Glycerone phosphate (R01015, EC 5.3.1.1). Catalysed by triosephosphate isomerase (TIM): FDZ84_02390.
Step 6: D-Glyceraldehyde 3-phosphate <=> 3-Phospho-D-glyceroyl phosphate. D-Glyceraldehyde 3-phosphate + Orthophosphate + NAD+ <=> 3-Phospho-D-glyceroyl phosphate + NADH + H+ (R01061, EC 1.2.1.12). Catalysed by glyceraldehyde 3-phosphate dehydrogenase (phosphorylating): gap (FDZ84_02400).
Step 7: 3-Phospho-D-glyceroyl phosphate <=> 3-Phospho-D-glycerate. ATP + 3-Phospho-D-glycerate <=> ADP + 3-Phospho-D-glyceroyl phosphate (R01512, EC 2.7.2.3). Catalysed by phosphoglycerate kinase: FDZ84_02395.
Step 8: 3-Phospho-D-glycerate <=> 2-Phospho-D-glycerate. 2-Phospho-D-glycerate <=> 3-Phospho-D-glycerate (R01518, EC 5.4.2.11). Catalysed by 2,3-bisphosphoglycerate-dependent phosphoglycerate mutase: FDZ84_09650; 2,3-bisphosphoglycerate-dependent phosphoglycerate mutase: FDZ84_36380.
Step 9: 2-Phospho-D-glycerate <=> Phosphoenolpyruvate. 2-Phospho-D-glycerate <=> Phosphoenolpyruvate + H2O (R00658, EC 4.2.1.11). Catalysed by enolase 1/2/3: FDZ84_15770.
Step 10: Phosphoenolpyruvate <=> Pyruvate. ATP + Pyruvate <=> ADP + Phosphoenolpyruvate (R00200, EC 2.7.1.40). Catalysed by pyruvate kinase: pyk (FDZ84_03805).

Histidine biosynthesis, PRPP => histidine (module M00026, complete in this genome)
Step 1: 5-Phospho-alpha-D-ribose 1-diphosphate <=> 1-(5-Phospho-D-ribosyl)-ATP. 1-(5-Phospho-D-ribosyl)-ATP + Diphosphate <=> ATP + 5-Phospho-alpha-D-ribose 1-diphosphate (R01071, EC 2.4.2.17). Catalysed by ATP phosphoribosyltransferase: FDZ84_02020.
Step 2: 1-(5-Phospho-D-ribosyl)-ATP <=> Phosphoribosyl-AMP. 1-(5-Phospho-D-ribosyl)-ATP + H2O <=> Phosphoribosyl-AMP + Diphosphate (R04035, EC 3.6.1.31). Catalysed by phosphoribosyl-ATP pyrophosphohydrolase: FDZ84_02025.
Step 3: Phosphoribosyl-AMP <=> 5-(5-Phospho-D-ribosylaminoformimino)-1-(5-phosphoribosyl)-imidazole-4-carboxamide. Phosphoribosyl-AMP + H2O <=> 5-(5-Phospho-D-ribosylaminoformimino)-1-(5-phosphoribosyl)-imidazole-4-carboxamide (R04037, EC 3.5.4.19). Catalysed by phosphoribosyl-AMP cyclohydrolase: hisI (FDZ84_03920).
Step 4: 5-(5-Phospho-D-ribosylaminoformimino)-1-(5-phosphoribosyl)-imidazole-4-carboxamide <=> N-(5'-Phospho-D-1'-ribulosylformimino)-5-amino-1-(5''-phospho-D-ribosyl)-4-imidazolecarboxamide (R04640, EC 5.3.1.16). Catalysed by phosphoribosyl isomerase A: priA (FDZ84_03930).
Step 5: N-(5'-Phospho-D-1'-ribulosylformimino)-5-amino-1-(5''-phospho-D-ribosyl)-4-imidazolecarboxamide <=> D-erythro-1-(Imidazol-4-yl)glycerol 3-phosphate. N-(5'-Phospho-D-1'-ribulosylformimino)-5-amino-1-(5''-phospho-D-ribosyl)-4-imidazolecarboxamide + L-Glutamine <=> D-erythro-1-(Imidazol-4-yl)glycerol 3-phosphate + 1-(5'-Phosphoribosyl)-5-amino-4-imidazolecarboxamide + L-Glutamate (R04558, EC 4.3.2.10). Catalysed by imidazole glycerol-phosphate synthase subunit HisF: hisF (FDZ84_03925); imidazole glycerol-phosphate synthase subunit HisH: hisH (FDZ84_03940).
Step 6: D-erythro-1-(Imidazol-4-yl)glycerol 3-phosphate <=> 3-(Imidazol-4-yl)-2-oxopropyl phosphate. D-erythro-1-(Imidazol-4-yl)glycerol 3-phosphate <=> 3-(Imidazol-4-yl)-2-oxopropyl phosphate + H2O (R03457, EC 4.2.1.19). Catalysed by imidazoleglycerol-phosphate dehydratase: hisB (FDZ84_03990).
Step 7: 3-(Imidazol-4-yl)-2-oxopropyl phosphate <=> L-Histidinol phosphate. L-Histidinol phosphate + 2-Oxoglutarate <=> 3-(Imidazol-4-yl)-2-oxopropyl phosphate + L-Glutamate (R03243, EC 2.6.1.9). Catalysed by histidinol-phosphate aminotransferase: FDZ84_03995, hisC (FDZ84_12880), FDZ84_20400, FDZ84_37255.
Step 8: L-Histidinol phosphate <=> L-Histidinol. L-Histidinol phosphate + H2O <=> L-Histidinol + Orthophosphate (R03013, EC 3.1.3.15). Catalysed by histidinol-phosphatase: hisN (FDZ84_07330).
Step 9: L-Histidinol <=> L-Histidinal. L-Histidinol + NAD+ <=> L-Histidinal + NADH + H+ (R03012, EC 1.1.1.23). Catalysed by histidinol dehydrogenase: hisD (FDZ84_04000).
Step 10: L-Histidinal <=> L-Histidine. L-Histidinal + H2O + NAD+ <=> L-Histidine + NADH + H+ (R01163, EC 1.1.1.23). Catalysed by histidinol dehydrogenase: hisD.

Lysine biosynthesis, succinyl-DAP pathway, aspartate => lysine (module M00016, complete in this genome)
Step 1: L-Aspartate <=> 4-Phospho-L-aspartate. ATP + L-Aspartate <=> ADP + 4-Phospho-L-aspartate (R00480, EC 2.7.2.4). Catalysed by aspartate kinase: FDZ84_06745, FDZ84_13315.
Step 2: 4-Phospho-L-aspartate <=> L-Aspartate 4-semialdehyde. L-Aspartate 4-semialdehyde + Orthophosphate + NADP+ <=> 4-Phospho-L-aspartate + NADPH + H+ (R02291, EC 1.2.1.11). Catalysed by aspartate-semialdehyde dehydrogenase: FDZ84_13320.
Step 3: L-Aspartate 4-semialdehyde <=> (2S,4S)-4-Hydroxy-2,3,4,5-tetrahydrodipicolinate. L-Aspartate 4-semialdehyde + Pyruvate <=> (2S,4S)-4-Hydroxy-2,3,4,5-tetrahydrodipicolinate + H2O (R10147, EC 4.3.3.7). Catalysed by 4-hydroxy-tetrahydrodipicolinate synthase: dapA (FDZ84_04500), dapA (FDZ84_14250), FDZ84_28430, FDZ84_28505, FDZ84_34930.
Step 4: (2S,4S)-4-Hydroxy-2,3,4,5-tetrahydrodipicolinate <=> 2,3,4,5-Tetrahydrodipicolinate. 2,3,4,5-Tetrahydrodipicolinate + NAD+ + H2O <=> (2S,4S)-4-Hydroxy-2,3,4,5-tetrahydrodipicolinate + NADH + H+ (R04198, EC 1.17.1.8). Catalysed by 4-hydroxy-tetrahydrodipicolinate reductase: FDZ84_04555. Alternatively: 2,3,4,5-Tetrahydrodipicolinate + NADP+ + H2O <=> (2S,4S)-4-Hydroxy-2,3,4,5-tetrahydrodipicolinate + NADPH + H+ (R04199, EC 1.17.1.8). Catalysed by 4-hydroxy-tetrahydrodipicolinate reductase: FDZ84_04555.
Step 5: 2,3,4,5-Tetrahydrodipicolinate <=> N-Succinyl-2-L-amino-6-oxoheptanedioate. Succinyl-CoA + 2,3,4,5-Tetrahydrodipicolinate + H2O <=> CoA + N-Succinyl-2-L-amino-6-oxoheptanedioate (R04365, EC 2.3.1.117). Catalysed by 2,3,4,5-tetrahydropyridine-2,6-dicarboxylate N-succinyltransferase: dapD (FDZ84_16790).
Step 6: N-Succinyl-2-L-amino-6-oxoheptanedioate <=> N-Succinyl-LL-2,6-diaminoheptanedioate. N-Succinyl-LL-2,6-diaminoheptanedioate + 2-Oxoglutarate <=> N-Succinyl-2-L-amino-6-oxoheptanedioate + L-Glutamate (R04475, EC 2.6.1.17). Catalysed by acetylornithine/N-succinyldiaminopimelate aminotransferase: FDZ84_01380; N-succinyldiaminopimelate aminotransferase: FDZ84_09775.
Step 7: N-Succinyl-LL-2,6-diaminoheptanedioate <=> LL-2,6-Diaminoheptanedioate. N-Succinyl-LL-2,6-diaminoheptanedioate + H2O <=> Succinate + LL-2,6-Diaminoheptanedioate (R02734, EC 3.5.1.18). Catalysed by succinyl-diaminopimelate desuccinylase: FDZ84_16815, FDZ84_24710.
Step 8: LL-2,6-Diaminoheptanedioate <=> meso-2,6-Diaminoheptanedioate (R02735, EC 5.1.1.7). Catalysed by diaminopimelate epimerase: FDZ84_21155.
Step 9: meso-2,6-Diaminoheptanedioate <=> L-Lysine. meso-2,6-Diaminoheptanedioate <=> L-Lysine + CO2 (R00451, EC 4.1.1.20). Catalysed by diaminopimelate decarboxylase: lysA (FDZ84_06420).

Cobalamin biosynthesis, cobyrinate a,c-diamide => cobalamin (module M00122, complete in this genome)
Step 1: Cob(II)yrinate a,c diamide <=> Adenosyl cobyrinate a,c diamide. 2 ATP + 2 Cob(II)yrinate a,c diamide + [Reduced NADPH---hemoprotein reductase] <=> 2 Triphosphate + 2 Adenosyl cobyrinate a,c diamide + [Oxidized NADPH---hemoprotein reductase] (R12184, EC 2.5.1.17). Catalysed by cob(I)alamin adenosyltransferase: FDZ84_06315; cob(I)alamin adenosyltransferase: cobO (FDZ84_04780).
Step 2: Adenosyl cobyrinate a,c diamide <=> Adenosyl cobyrinate hexaamide. Adenosyl cobyrinate a,c diamide + 4 L-Glutamine + 4 ATP + 4 H2O <=> Adenosyl cobyrinate hexaamide + 4 L-Glutamate + 4 Orthophosphate + 4 ADP (R05225, EC 6.3.5.10). Catalysed by adenosylcobyric acid synthase: FDZ84_04930.
Step 3: Adenosyl cobyrinate hexaamide <=> Adenosyl cobinamide. ATP + Adenosyl cobyrinate hexaamide + (R)-1-Aminopropan-2-ol <=> ADP + Orthophosphate + Adenosyl cobinamide (R07302, EC 6.3.1.10). Catalysed by adenosylcobinamide-phosphate synthase: FDZ84_20275.
Step 4: Adenosyl cobinamide <=> Adenosyl cobinamide phosphate. Adenosyl cobinamide + ATP <=> Adenosyl cobinamide phosphate + ADP (R05221, EC 2.7.1.156). Catalysed by adenosylcobinamide kinase / adenosylcobinamide-phosphate guanylyltransferase: cobU (FDZ84_20760). Alternatively: Adenosyl cobinamide + GTP <=> Adenosyl cobinamide phosphate + GDP (R06558, EC 2.7.1.156). Catalysed by adenosylcobinamide kinase / adenosylcobinamide-phosphate guanylyltransferase: cobU.
  Alternative to steps 3-4: Adenosyl cobyrinate hexaamide <=> Adenosyl cobinamide phosphate. Adenosyl cobyrinate hexaamide + D-1-Aminopropan-2-ol O-phosphate + ATP <=> Adenosyl cobinamide phosphate + ADP + Orthophosphate (R06529, EC 6.3.1.10). Catalysed by adenosylcobinamide-phosphate synthase: FDZ84_20275.
Step 5: Adenosyl cobinamide phosphate <=> Adenosine-GDP-cobinamide. Adenosyl cobinamide phosphate + GTP <=> Adenosine-GDP-cobinamide + Diphosphate (R05222, EC 2.7.7.62). Catalysed by adenosylcobinamide kinase / adenosylcobinamide-phosphate guanylyltransferase: cobU.
Step 6: New starting compound: Dimethylbenzimidazole <=> N1-(5-Phospho-alpha-D-ribosyl)-5,6-dimethylbenzimidazole. Nicotinate D-ribonucleotide + Dimethylbenzimidazole <=> Nicotinate + N1-(5-Phospho-alpha-D-ribosyl)-5,6-dimethylbenzimidazole + H+ (R04148, EC 2.4.2.21). Catalysed by nicotinate-nucleotide--dimethylbenzimidazole phosphoribosyltransferase: cobT (FDZ84_20755).
Step 7: N1-(5-Phospho-alpha-D-ribosyl)-5,6-dimethylbenzimidazole <=> alpha-Ribazole. N1-(5-Phospho-alpha-D-ribosyl)-5,6-dimethylbenzimidazole + H2O <=> alpha-Ribazole + Orthophosphate (R04594, EC 3.1.3.73). Catalysed by ribonuclease H / adenosylcobalamin/alpha-ribazole phosphatase: FDZ84_20415.
Step 8: Adenosine-GDP-cobinamide + alpha-Ribazole <=> Cobamide coenzyme. Cobamide coenzyme + GMP <=> Adenosine-GDP-cobinamide + alpha-Ribazole (R05223, EC 2.7.8.26). Catalysed by adenosylcobinamide-GDP ribazoletransferase: cobS (FDZ84_20750).

Riboflavin biosynthesis, plants and bacteria, GTP => riboflavin/FMN/FAD (module M00125, complete in this genome)
Step 1: GTP <=> 2,5-Diamino-6-(5-phospho-D-ribosylamino)pyrimidin-4(3H)-one. GTP + 4 H2O <=> Formate + 2,5-Diamino-6-(5-phospho-D-ribosylamino)pyrimidin-4(3H)-one + 2 Orthophosphate (R00425, EC 3.5.4.25). Catalysed by 3,4-dihydroxy 2-butanone 4-phosphate synthase / GTP cyclohydrolase II: FDZ84_35765, FDZ84_02490, FDZ84_28075.
Step 2: 2,5-Diamino-6-(5-phospho-D-ribosylamino)pyrimidin-4(3H)-one <=> 5-Amino-6-(5'-phosphoribosylamino)uracil. 2,5-Diamino-6-(5-phospho-D-ribosylamino)pyrimidin-4(3H)-one + H2O <=> 5-Amino-6-(5'-phosphoribosylamino)uracil + Ammonia (R03459, EC 3.5.4.26). Catalysed by diaminohydroxyphosphoribosylaminopyrimidine deaminase / 5-amino-6-(5-phosphoribosylamino)uracil reductase: ribD (FDZ84_02500).
Step 3: 5-Amino-6-(5'-phosphoribosylamino)uracil <=> 5-Amino-6-(5'-phospho-D-ribitylamino)uracil. 5-Amino-6-(5'-phospho-D-ribitylamino)uracil + NADP+ <=> 5-Amino-6-(5'-phosphoribosylamino)uracil + NADPH + H+ (R03458, EC 1.1.1.193). Catalysed by diaminohydroxyphosphoribosylaminopyrimidine deaminase / 5-amino-6-(5-phosphoribosylamino)uracil reductase: ribD.
Step 4: 5-Amino-6-(5'-phospho-D-ribitylamino)uracil <=> 5-Amino-6-(1-D-ribitylamino)uracil. 5-Amino-6-(5'-phospho-D-ribitylamino)uracil + H2O <=> 5-Amino-6-(1-D-ribitylamino)uracil + Orthophosphate (R07280, EC 3.1.3.104). Catalysed by FMN hydrolase / 5-amino-6-(5-phospho-D-ribitylamino)uracil phosphatase: FDZ84_07610, FDZ84_23285.
